AGORA2 Lactobacillus casei W56: Pyruvate metabolism
Organism: Lactobacillus casei W56
24 reactions and 48 genes.
Reactions are grouped by the subsystem they have in other AGORA2 strains.

1. aldehyde dehydrogenase (aminoacetaldehyde, nad[c]), EC 1.2.1.3
   Aminoacetaldehyde + H2O + NAD+ <-> Glycine + 2 H+ + NADH  (cytoplasm)
   Genes: WP_012491957.1

2. Acyl-CoA hydrolase
   Acyl coenzyme A + H2O <-> R total + CoA + 2 H+  (cytoplasm)
   Genes: BN194_RS10580

3. (R)-Acetoin racemase
   (R)-Acetoin <-> (S)-Acetoin  (cytoplasm)
   Genes: WP_003564711.1 or BN194_RS14325 or WP_003576744.1 or BN194_RS08985

4. alcohol dehydrogenase (glycerol), EC 1.1.1.1
   D-Glyceraldehyde + H+ + NADH <-> Glycerol + NAD+  (cytoplasm)
   Genes: BN194_RS11770 or BN194_RS04130 or WP_012492231.1 or WP_012492110.1 or WP_012492121.1

5. alcohol dehydrogenase (butanol), EC 1.1.1.-
   butanol + NAD+ <-> Butanal + H+ + NADH  (cytoplasm)
   Genes: BN194_RS11295 and unknown gene

6. Dihydroxyacetone phosphotransferase, EC 2.7.1.121
   glycerone + Phosphoenolpyruvate -> Dihydroxyacetone phosphate + Pyruvate  (cytoplasm)
   Genes: BN194_RS02440 or BN194_RS02440 or BN194_RS02445 or BN194_RS02450

7. 2-Hydroxyethylenedicarboxylate carboxy-lyase (pyruvate-forming)
   CO2 + Pyruvate <-> enol-Oxaloacetate + H+  (cytoplasm)
   Genes: WP_012492116.1

8. 2-aceto-2-hydroxybutanoate synthase, EC 2.2.1.6
   2-Oxobutanoate + H+ + Pyruvate -> (S)-2-Aceto-2-hydroxybutanoate + CO2  (cytoplasm)
   Genes: WP_014566575.1

9. D-Lactate Dehydrogenase, EC 1.1.1.28
   D-lactate + NAD+ <-> H+ + NADH + Pyruvate  (cytoplasm)
   Genes: WP_014951668.1 or BN194_RS00695 or BN194_RS11455 or BN194_RS03220 or WP_014951668.1 or BN194_RS03220 or BN194_RS00695 or BN194_RS11455

10. pyruvate formate lyase, EC 2.3.1.54
   CoA + Pyruvate -> Acetyl-CoA + Formate  (cytoplasm)
   Genes: BN194_RS07995 or BN194_RS08000

11. acetaldehyde dehydrogenase (acetylating), EC 1.2.1.10
   Acetaldehyde + CoA + NAD+ <-> Acetyl-CoA + H+ + NADH  (cytoplasm)
   Genes: BN194_RS04130

12. Acetyl-CoA:carbon-dioxide ligase (ADP-forming), EC 6.4.1.2
   Acetyl-CoA + Carboxybiotin-carboxyl-carrier protein -> Holocarboxylase (biotin covalent bound to Lys residue of apoC) + Malonyl-CoA  (cytoplasm)
   Genes: BN194_RS11225 and BN194_RS11230

13. phosphotransacetylase, EC 2.3.1.8
   Acetyl-CoA + phosphate <-> Acetyl phosphate + CoA  (cytoplasm)
   Genes: WP_012491363.1 or BN194_RS05720

14. acetate kinase, EC 2.7.2.1
   Acetate + ATP <-> Acetyl phosphate + ADP  (cytoplasm)
   Genes: BN194_RS11510 or WP_003566891.1 or WP_012490831.1 or BN194_RS00800

15. pyruvate oxidase, EC 1.2.2.2
   H2O + Pyruvate + Ubiquinone-8 -> Acetate + CO2 + Ubiquinol-8  (cytoplasm)
   Genes: BN194_RS02495

16. pyruvate oxidase, EC 1.2.3.3
   H+ + O2 + phosphate + Pyruvate -> Acetyl phosphate + CO2 + Hydrogen peroxide  (cytoplasm)
   Genes: WP_003605737.1 or WP_003566048.1 or BN194_RS09820 or WP_003577806.1 or BN194_RS11385

17. D-Lactate dehydrogenase irreversible, EC 1.1.2.4, 1.1.2.5
   2 Ferricytochrome c + D-lactate -> 2 Ferrocytochrome C + 2 H+ + Pyruvate  (cytoplasm)
   Genes: WP_014951668.1 or BN194_RS03220 or BN194_RS00695 or BN194_RS11455

18. Lactaldehyde Dehydrogenase, EC 1.2.1.22
   H2O + (S)-lactaldehyde + NAD+ -> 2 H+ + L-lactate + NADH  (cytoplasm)
   Genes: BN194_RS12720

19. S lactate acetaldehyde lyase formate forming
   L-lactate -> Acetaldehyde + Formate  (cytoplasm)
   Genes: BN194_RS01360 or BN194_RS00040 or BN194_RS03130

20. L-Lactate dehydrogenase, irreversible
   2 Ferricytochrome c + L-lactate -> 2 Ferrocytochrome C + 2 H+ + Pyruvate  (cytoplasm)
   Genes: BN194_RS13590 or BN194_RS07530 or WP_012491127.1 or BN194_RS13300 or WP_003662706.1 or BN194_RS03415

21. L-Lactate dehydrogenase (ubiquinone), EC 1.1.2.3
   L-lactate + Ubiquinone-8 -> Pyruvate + Ubiquinol-8  (cytoplasm)
   Genes: BN194_RS07530 or BN194_RS13300 or WP_012491127.1 or BN194_RS13590 or WP_003662706.1 or BN194_RS03415

22. L-Lactate dehydrogenase (menaquinone), EC 1.1.2.3
   L-lactate + Menaquinone 8 -> Menaquinol 8 + Pyruvate  (cytoplasm)
   Genes: BN194_RS03415 or WP_003662706.1 or BN194_RS13590 or BN194_RS13300 or WP_012491127.1 or BN194_RS07530

23. D-lactate dehydrogenase, EC 1.1.2.4
   D-lactate + Ubiquinone-8 -> Pyruvate + Ubiquinol-8  (cytoplasm)
   Genes: WP_014951668.1 or BN194_RS11455 or BN194_RS00695 or BN194_RS03220

24. Malic Enzyme (NADP), EC 1.1.1.40
   L-malate + NADP+ -> CO2 + NADPH + Pyruvate  (cytoplasm)
   Genes: BN194_RS15045